Path2Models BMID000000142005: Reactions with no subsystem (part 6 of 6)
Organism: Myxococcus fulvus (strain ATCC BAA-855 / HW-1)
834 reactions and 774 genes.

710. MNXR24137_i, EC 3.2.2.27
   uracil + an AP(apurinic or apyrimidinic) site created by glycosylic bond cleavage ⇌ a DNA with uracil  (intracellular)
   Genes: MetaCyc_GJEO_992_MONOMER or MetaCyc_GJEO_3583_MONOMER or MetaCyc_GJEO_5189_MONOMER or MetaCyc_GJEO_6012_MONOMER

711. RXN-13805
   hexadecanedioyl-CoA: C37H60N7O19P3S + sn-glycerol 3-phosphate(2-) ⇌ CoA + 1-C16:0-DCA-2-LPA: C19H35O9P  (intracellular)
   Genes: MetaCyc_GJEO_4846_MONOMER

712. MNXR55516_i, EC 1.1.5.3, 1.1.99.5
   Ubiquinone-8 + sn-glycerol 3-phosphate(2-) ⇌ ubiquinol-8 + glycerone phosphate  (intracellular)
   Genes: MetaCyc_GJEO_1946_MONOMER

713. MNXR49865_i, EC 1.1.5.3
   glycerone phosphate + an electron-transfer-related quinol ⇌ an electron-transfer-related quinone + sn-glycerol 3-phosphate(2-)  (intracellular)
   Genes: MetaCyc_GJEO_1946_MONOMER

714. MNXR49244_i, EC 1.1.5.-
   pyruvate + an electron-transfer-related quinol ⇌ an electron-transfer-related quinone + (R)-lactate  (intracellular)
   Genes: MetaCyc_GJEO_2108_MONOMER

715. MNXR61446_i, EC 1.1.2.5
   2 H(+) + 2 a reduced cytochrome c-553 + pyruvate ⇌ 2 an oxidized cytochrome c-553 + (R)-lactate  (intracellular)
   Genes: MetaCyc_GJEO_2108_MONOMER

716. MNXR63856_i
   sn-glycerol 1-phosphate(2-) + a diacylglycerol prolipoprotein ⇌ a prolipoprotein + sn-glycerol 3-phosphate(2-)  (intracellular)
   Genes: MetaCyc_GJEO_1356_MONOMER or MetaCyc_GJEO_1533_MONOMER

717. MNXR63889_i
   H(+) + ADP + 3-(3-sn-phosphatidyl)-sn-glycerol 1-phosphate ⇌ ATP + sn-glycerol 3-phosphate(2-)  (intracellular)
   Genes: MetaCyc_GJEO_2556_MONOMER

718. Phosphoenolpyruvate:glycerone phosphotransferase, EC 2.7.1.121
   pyruvate + glycerone phosphate ⇌ glycerone + phosphoenolpyruvate  (intracellular)
   Genes: MetaCyc_GJEO_1140_MONOMER

719. MNXR61613_i, EC 2.7.3.9
   pyruvate + 3'-phospho-L-histidine ⇌ a [protein]-L-histidine + phosphoenolpyruvate  (intracellular)
   Genes: MetaCyc_GJEO_2753_MONOMER

720. MNXR19579_i, EC 2.7.13.3
   H(+) + a protein N-phospho-L-histidine + ADP ⇌ ATP + a [protein]-L-histidine  (intracellular)
   Genes: MetaCyc_GJEO_462_MONOMER or MetaCyc_GJEO_2589_MONOMER

721. RXN-13908
   10-formyltetrahydrofolate-4a-carbinolamine: C20H21N7O8 ⇌ q-10-formyldihydrofolate: C20H19N7O7 + H2O  (intracellular)
   Genes: MetaCyc_GJEO_2509_MONOMER

722. MNXR21031_i
   (5-hydroxyindol-3-yl)acetaldehyde + L-cysteine zwitterion ⇌ 5-hydroxyindole thiazolidine carboxylate + H2O  (intracellular)

723. MNXR24306_i, EC 3.1.26.12
   a polycistronic tRNA precursor ⇌ a polycistronic tRNA precursor + a tRNA precursor with a 5' extension and a long 3' trailer  (intracellular)
   Genes: MetaCyc_GJEO_1088_MONOMER or MetaCyc_GJEO_4952_MONOMER or MetaCyc_GJEO_7159_MONOMER

724. MNXR21002_i, EC 3.1.1.1
   H(+) + methanol + indole-3-acetate ⇌ methyl indole-3-acetate + H2O  (intracellular)
   Genes: MetaCyc_GJEO_82_MONOMER or MetaCyc_GJEO_542_MONOMER

725. MNXR62209_i, EC 3.1.1.1
   H2O + methyl (-)-jasmonate ⇌ H(+) + methanol + jasmonate  (intracellular)
   Genes: MetaCyc_GJEO_82_MONOMER or MetaCyc_GJEO_542_MONOMER

726. MNXR24752_i, EC 3.1.1.1
   H(+) + methanol + salicylate ⇌ methyl salicylate + H2O  (intracellular)
   Genes: MetaCyc_GJEO_82_MONOMER or MetaCyc_GJEO_542_MONOMER

727. MNXR1047_i, EC 1.11.1.6
   2 H2O + acetaldehyde ⇌ hydrogen peroxide + ethanol  (intracellular)
   Genes: MetaCyc_GJEO_6008_MONOMER

728. MNXR23435_i, EC 3.1.3.1
   ethanol + phosphate ⇌ ethyl phosphate(2-) + H2O  (intracellular)
   Genes: MetaCyc_GJEO_363_MONOMER

729. MNXR22800_i
   2 a biotinylated [BCCP monomer] ⇌ a biotinylated [BCCP dimer]  (intracellular)

730. citrate hydroxymutase, EC 4.2.1.3
   isocitrate(3-) ⇌ citrate  (intracellular)
   Genes: LILAB_01975

731. MNXR49770_i, EC 3.4.21.111
   aromatic amino acid ⇌ an ester of aromatic amino acids  (intracellular)
   Genes: MetaCyc_GJEO_249_MONOMER

732. MNXR48354_i, EC 5.4.99.12
   a tRNA pseudouridine38-40 ⇌ a tRNA uridine38-40  (intracellular)
   Genes: MetaCyc_GJEO_327_MONOMER or MetaCyc_GJEO_1912_MONOMER or MetaCyc_GJEO_3227_MONOMER or MetaCyc_GJEO_3328_MONOMER or MetaCyc_GJEO_3623_MONOMER or MetaCyc_GJEO_4078_MONOMER or MetaCyc_GJEO_4907_MONOMER or MetaCyc_GJEO_5353_MONOMER or MetaCyc_GJEO_5584_MONOMER or MetaCyc_GJEO_5698_MONOMER or MetaCyc_GJEO_6808_MONOMER or MetaCyc_GJEO_7036_MONOMER or MetaCyc_GJEO_6717_MONOMER

733. MNXR61737_i, EC 3.2.2.17
   a DNA containing pyrimidine dimer + H2O ⇌ a DNA containing abasic site  (intracellular)
   Genes: MetaCyc_GJEO_248_MONOMER

734. MNXR20028_i, EC 4.2.99.18
   a 3'-terminal unsaturated sugar + a 5'-phosphopolynucleotide ⇌ a DNA containing abasic site  (intracellular)
   Genes: MetaCyc_GJEO_317_MONOMER or MetaCyc_GJEO_4702_MONOMER

735. 1,2-diacyl-sn-glycerol-3-diphosphate phosphohydrolase, EC 3.1.3.81
   H2O + 1,2-diacyl-sn-glycerol 3-diphosphate ⇌ H(+) + a 1,2-diacylglycerol-3-phosphate + phosphate  (intracellular)
   Genes: MetaCyc_GJEO_1149_MONOMER or MetaCyc_GJEO_1279_MONOMER or MetaCyc_GJEO_3280_MONOMER or MetaCyc_GJEO_4145_MONOMER or MetaCyc_GJEO_5393_MONOMER or MetaCyc_GJEO_5497_MONOMER

736. MNXR9199_i, EC 5.4.99.22
   a pseudouridine2605 in 23S rRNA ⇌ a 23S rRNA uridine2605  (intracellular)
   Genes: MetaCyc_GJEO_5482_MONOMER

737. MNXR62606_i, EC 3.1.1.29
   H2O + Asn-tRNA(Asn) ⇌ 2 H(+) + L-asparagine zwitterion + tRNA(Asn)  (intracellular)
   Genes: MetaCyc_GJEO_6683_MONOMER

738. MNXR62226_i, EC 4.1.2.25
   glycolaldehyde + 2-amino-6-(hydroxymethyl)-7,8-dihydropteridin-4-ol ⇌ 7,8-dihydromonapterin  (intracellular)
   Genes: MetaCyc_GJEO_2407_MONOMER

739. MNXR61873_i, EC 3.1.1.29
   H2O + N-substituted aminoacyl-tRNA ⇌ an N-substituted amino acid + polynucleotide  (intracellular)
   Genes: MetaCyc_GJEO_6683_MONOMER

740. MNXR63853_i
   polynucleotide ⇌ tRNA containing 5,6-dihydrouridine  (intracellular)
   Genes: MetaCyc_GJEO_2974_MONOMER or MetaCyc_GJEO_3822_MONOMER

741. L-Leucyl-tRNA:protein leucyltransferase, EC 2.3.2.6
   Leu-tRNA(Leu) + protein polypeptide chain ⇌ L-leucyl-protein + polynucleotide  (intracellular)
   Genes: MetaCyc_GJEO_448_MONOMER

742. MNXR63918_i, EC 3.1.2.-
   H2O + 3-trans,5-cis-tetradecadienoyl-CoA ⇌ H(+) + CoA + 3-trans,5-cis-tetradecadienoate  (intracellular)
   Genes: MetaCyc_GJEO_5471_MONOMER

743. MNXR20037_i, EC 5.3.3.14
   a cis-Δ3-decenoyl-[acp] ⇌ a trans-Δ2-decenoyl-[acp]  (intracellular)

744. MNXR63919_i
   3-trans,5-cis-tetradecadienoyl-CoA ⇌ 2-trans,5-cis-tetradecadienoyl-CoA  (intracellular)

745. MNXR24269_i
   H2O + 2-trans,5-cis-tetradecadienoyl-CoA ⇌ 3-hydroxy-5-cis-tetradecenoyl-CoA  (intracellular)
   Genes: MetaCyc_GJEO_2116_MONOMER or MetaCyc_GJEO_2284_MONOMER or MetaCyc_GJEO_2688_MONOMER or MetaCyc_GJEO_4235_MONOMER or MetaCyc_GJEO_4251_MONOMER or MetaCyc_GJEO_7109_MONOMER

746. MNXR21945_i
   H2O + (9Z,15Z)-12,13-epoxy-octadeca-9,15-dienoate ⇌ (9Z,15Z)-12,13-dihydroxyoctadeca-9,15-dienoate  (intracellular)
   Genes: MetaCyc_GJEO_88_MONOMER or MetaCyc_GJEO_90_MONOMER or MetaCyc_GJEO_91_MONOMER

747. MNXR36219_i, EC 2.7.1.145
   2'-deoxynucleoside 5'-phosphate (0) + ADP ⇌ ATP + deoxyribonucleoside  (intracellular)
   Genes: MetaCyc_GJEO_3604_MONOMER or MetaCyc_GJEO_4122_MONOMER or MetaCyc_GJEO_4889_MONOMER

748. MNXR21943_i
   H2O + (9Z,12Z)-15,16-epoxyoctadeca-9,12-dienoate ⇌ (9Z,12Z)-15,16-dihydroxyoctadeca-9,12-dienoate  (intracellular)
   Genes: MetaCyc_GJEO_88_MONOMER or MetaCyc_GJEO_90_MONOMER or MetaCyc_GJEO_91_MONOMER

749. MNXR21944_i
   (12Z,15Z)-9,10-epoxyoctadeca-12,15-dienoate + H2O ⇌ (12Z,15Z)-9,10-dihydroxyoctadeca-12,15-dienoate  (intracellular)
   Genes: MetaCyc_GJEO_88_MONOMER or MetaCyc_GJEO_90_MONOMER or MetaCyc_GJEO_91_MONOMER

750. 3-Hydroxy-2-methylpropanoyl-CoA hydrolase, EC 3.1.2.4
   H(+) + CoA + 3-hydroxy-2-isobutyrate ⇌ 3-hydroxy-2-methylpropanoyl-CoA(4-) + H2O  (intracellular)
   Genes: MetaCyc_GJEO_4235_MONOMER

751. MNXR62029_i, EC 4.2.1.17
   H2O + methylacrylyl-CoA ⇌ 3-hydroxy-2-methylpropanoyl-CoA(4-)  (intracellular)
   Genes: MetaCyc_GJEO_2116_MONOMER or MetaCyc_GJEO_2284_MONOMER or MetaCyc_GJEO_2688_MONOMER or MetaCyc_GJEO_4235_MONOMER or MetaCyc_GJEO_4251_MONOMER or MetaCyc_GJEO_7109_MONOMER or MetaCyc_GJEO_3396_MONOMER or MetaCyc_GJEO_3584_MONOMER or MetaCyc_GJEO_7069_MONOMER

752. MNXR20822_i, EC 2.3.1.-
   a (R)-3-hydroxycerotoyl-[acp] ⇌ a trans-hexacos-2-enoyl-[acp] + H2O  (intracellular)

753. MNXR58824_i, EC 2.7.1.167
   H(+) + D-glycero-beta-D-manno-heptose 1,7-bisphosphate + ADP ⇌ D-glycero-D-manno-heptose 7-phosphate + ATP  (intracellular)
   Genes: MetaCyc_GJEO_6306_MONOMER

754. MNXR20621_i, EC 1.11.1.7
   2 H2O + 2 a phenoxyl radical of a phenolic donor ⇌ a phenolic donor + hydrogen peroxide  (intracellular)
   Genes: MetaCyc_GJEO_4834_MONOMER or MetaCyc_GJEO_4835_MONOMER

755. MNXR61838_i, EC 5.99.1.3
   ATP + double-stranded DNA ⇌ a negatively supercoiled DNA + ADP + phosphate  (intracellular)
   Genes: MetaCyc_GJEO_987_MONOMER or MetaCyc_GJEO_1460_MONOMER or MetaCyc_GJEO_3270_MONOMER or MetaCyc_GJEO_4020_MONOMER or MetaCyc_GJEO_4021_MONOMER

756. MNXR20040_i, EC 5.99.1.2
   a negatively supercoiled DNA ⇌ a relaxed DNA  (intracellular)
   Genes: MetaCyc_GJEO_4543_MONOMER or MetaCyc_GJEO_4544_MONOMER or MetaCyc_GJEO_5167_MONOMER

757. MNXR21219_i, EC 1.11.2.-
   H2O + phenoxy radical VI ⇌ phenoxy radical VIII + hydrogen peroxide  (intracellular)
   Genes: MetaCyc_GJEO_4834_MONOMER or MetaCyc_GJEO_4835_MONOMER

758. MNXR49336_i, EC 5.2.1.8
   peptidylproline (ω = 180) ⇌ peptidylproline (ω = 0)  (intracellular)
   Genes: MetaCyc_GJEO_539_MONOMER or MetaCyc_GJEO_541_MONOMER or MetaCyc_GJEO_1260_MONOMER or MetaCyc_GJEO_2161_MONOMER or MetaCyc_GJEO_2433_MONOMER or MetaCyc_GJEO_3940_MONOMER or MetaCyc_GJEO_4175_MONOMER or MetaCyc_GJEO_5184_MONOMER or MetaCyc_GJEO_5404_MONOMER or MetaCyc_GJEO_5405_MONOMER or MetaCyc_GJEO_5474_MONOMER or MetaCyc_GJEO_5721_MONOMER or MetaCyc_GJEO_6269_MONOMER

759. MNXR21218_i, EC 1.11.2.-
   H2O + phenoxy radical VI ⇌ 2 H(+) + phenoxy radical VII + hydrogen peroxide  (intracellular)
   Genes: MetaCyc_GJEO_4834_MONOMER or MetaCyc_GJEO_4835_MONOMER

760. Adenosine 3',5'-bisphosphate 3'-phosphohydrolase, EC 3.1.3.7
   H2O + adenosine 3',5'-bisphosphate ⇌ AMP + phosphate  (intracellular)
   Genes: MetaCyc_GJEO_3906_MONOMER

761. MNXR24206_i, EC 2.7.7.-
   an insertion sequence element IS30 ⇌ an insertion sequence IS30 with integrated transposon  (intracellular)
   Genes: MetaCyc_GJEO_6_MONOMER or MetaCyc_GJEO_208_MONOMER or MetaCyc_GJEO_258_MONOMER or MetaCyc_GJEO_678_MONOMER or MetaCyc_GJEO_2602_MONOMER or MetaCyc_GJEO_2773_MONOMER or MetaCyc_GJEO_2779_MONOMER or MetaCyc_GJEO_2842_MONOMER or MetaCyc_GJEO_3456_MONOMER or MetaCyc_GJEO_4281_MONOMER or MetaCyc_GJEO_4362_MONOMER or MetaCyc_GJEO_4379_MONOMER or MetaCyc_GJEO_5211_MONOMER or MetaCyc_GJEO_5216_MONOMER or MetaCyc_GJEO_5218_MONOMER or MetaCyc_GJEO_5760_MONOMER or MetaCyc_GJEO_6449_MONOMER or MetaCyc_GJEO_6463_MONOMER or MetaCyc_GJEO_6654_MONOMER or MetaCyc_GJEO_6663_MONOMER or MetaCyc_GJEO_6668_MONOMER or MetaCyc_GJEO_6850_MONOMER or MetaCyc_GJEO_6879_MONOMER or MetaCyc_GJEO_7348_MONOMER

762. MNXR63871_i
   ADP + single-stranded DNA + phosphate ⇌ a supercoiled duplex DNA + ATP  (intracellular)
   Genes: MetaCyc_GJEO_235_MONOMER or MetaCyc_GJEO_3503_MONOMER or MetaCyc_GJEO_3542_MONOMER or MetaCyc_GJEO_3774_MONOMER or MetaCyc_GJEO_4148_MONOMER or MetaCyc_GJEO_4963_MONOMER or MetaCyc_GJEO_5022_MONOMER or MetaCyc_GJEO_6442_MONOMER or MetaCyc_GJEO_6687_MONOMER or MetaCyc_GJEO_7006_MONOMER or MetaCyc_GJEO_7323_MONOMER

763. MNXR19561_i, EC 2.7.10.1, 2.7.10.2
   H(+) + ADP + a protein-L-tyrosine phosphate ⇌ ATP + a [protein]-L-tyrosine  (intracellular)
   Genes: MetaCyc_GJEO_4785_MONOMER or MetaCyc_GJEO_3337_MONOMER

764. MNXR20666_i, EC 3.1.3.48
   H2O + a protein-L-tyrosine phosphate ⇌ a [protein]-L-tyrosine + phosphate  (intracellular)
   Genes: MetaCyc_GJEO_6056_MONOMER

765. aryl-sulfate sulfohydrolase, EC 3.1.6.1
   H(+) + phenol + sulfate ⇌ aryl sulfate + H2O  (intracellular)
   Genes: MetaCyc_GJEO_531_MONOMER or MetaCyc_GJEO_692_MONOMER or MetaCyc_GJEO_2785_MONOMER or MetaCyc_GJEO_6130_MONOMER

766. MNXR32942_i, EC 5.3.1.5
   aldehydo-D-xylose ⇌ D-xylulose  (intracellular)

767. MNXR5372_i, EC 2.7.1.17
   H(+) + D-xylulose 5-phosphate(2-) + ADP ⇌ ATP + D-xylulose  (intracellular)
   Genes: MetaCyc_GJEO_4421_MONOMER

768. MNXR19906_i, EC 3.4.21.88
   cleaved repressor LexA ⇌ repressor LexA  (intracellular)
   Genes: MetaCyc_GJEO_6075_MONOMER

769. MNXR61645_i, EC 3.1.21.1
   double-stranded DNA ⇌ a 5' phosphodinucleotide + a 5'-phosphooligonucleotide  (intracellular)
   Genes: MetaCyc_GJEO_7206_MONOMER

770. MNXR62032_i, EC 5.1.99.1
   (S)-methylmalonyl-CoA ⇌ (R)-methylmalonyl-CoA  (intracellular)

771. MNXR24544_i, EC 2.3.1.-
   a (R)-3-hydroxylignoceroyl-[acp] ⇌ a trans-tetracos-2-enoyl-[acp] + H2O  (intracellular)

772. MNXR24494_i, EC 2.3.1.-
   a (R)-3-hydroxyarachidoyl-[acp] ⇌ a trans-eicos-2-enoyl-[acp] + H2O  (intracellular)

773. MNXR62778_i
   H(+) + H2O + N-methylmyosmine ⇌ H(+) + pseudooxynicotine  (intracellular)

774. MNXR49853_i, EC 3.4.-.-
   H2O + peptidoglycan D-alanyl-DAP crosslink ⇌ peptidoglycan tetrapeptide, glycan chain 1 + peptidoglycan tetrapeptide, glycan chain 2  (intracellular)
   Genes: MetaCyc_GJEO_652_MONOMER or MetaCyc_GJEO_4685_MONOMER

775. MNXR24324_i, EC 3.1.13.1
   AMP + RNase II substrate with no poly-A tail ⇌ RNase II poly-A substrate mRNA  (intracellular)
   Genes: MetaCyc_GJEO_1088_MONOMER or MetaCyc_GJEO_4952_MONOMER or MetaCyc_GJEO_7159_MONOMER

776. MNXR20373_i, EC 2.7.1.6
   H(+) + alpha-D-galactose 1-phosphate(2-) + ADP ⇌ ATP + alpha-D-galactose  (intracellular)

777. MNXR8754_i, EC 5.1.3.3, 5.1.3.-
   beta-D-galactose ⇌ alpha-D-galactose  (intracellular)
   Genes: MetaCyc_GJEO_3347_MONOMER

778. MNXR20475_i, EC 2.7.1.95
   H(+) + a kanamycin-3-phosphate + ADP ⇌ kanamycins + ATP  (intracellular)
   Genes: MetaCyc_GJEO_1636_MONOMER or MetaCyc_GJEO_1647_MONOMER

779. MNXR24096_i, EC 1.14.13.105
   H(+) + 3-isopropenyl-6-oxoheptanoate ⇌ 7-hydroxy-4-isopropenyl-7-methyloxepan-2-one  (intracellular)

780. MNXR37417_i, EC 2.7.1.4
   H(+) + ADP + beta-D-fructofuranose 6-phosphate(2-) ⇌ keto-D-fructose + ATP  (intracellular)
   Genes: MetaCyc_GJEO_4631_MONOMER

781. MNXR56106_i
   H(+) + picolinate + H2O ⇌ 2-aminomuconic 6-semialdehyde  (intracellular)

782. MNXR63184_i
   2-acylglycerol ⇌ a monoacylglycerol  (intracellular)

783. MNXR63002_i
   2-Hydroxy-2,4-pentadienoate ⇌ (3Z)-2-oxopent-3-enoate  (intracellular)

784. MNXR49556_i
   an epoxyqueuosine34 in tRNA ⇌ queuosine at position 34 of a tRNA  (intracellular)
   Genes: MetaCyc_GJEO_3299_MONOMER

785. MNXR22398_i
   2,3-diketogulonate ⇌ 2-carboxy-L-xylonolactone  (intracellular)

786. MNXR22399_i
   H2O + 2-carboxy-L-xylonolactone ⇌ H(+) + 2-carboxy-L-threo-pentonate  (intracellular)

787. MNXR22400_i
   cyclic- 3,4-O-oxalyl-L-threonate ⇌ cyclic-2,3-O-oxalyl-L-threonate  (intracellular)

788. MNXR2316_i, EC 6.3.3.2
   (6R)-5,10-methenyltetrahydrofolate + ADP + phosphate ⇌ (6S)-5-formyltetrahydrofolate(2-) + ATP  (intracellular)
   Genes: MetaCyc_GJEO_4517_MONOMER

789. (2S)-2-Methylacyl-CoA 2-epimerase, EC 5.1.99.4
   (2R)-2-methylacyl-CoA ⇌ (2S)-2-methylacyl-CoA  (intracellular)
   Genes: MetaCyc_GJEO_4503_MONOMER

790. beta-Lactamhydrolase, EC 3.5.2.6
   beta-lactam + H2O ⇌ a substituted β-amino acid  (intracellular)
   Genes: MetaCyc_GJEO_2096_MONOMER or MetaCyc_GJEO_2848_MONOMER or MetaCyc_GJEO_3461_MONOMER or MetaCyc_GJEO_3903_MONOMER or MetaCyc_GJEO_6843_MONOMER or MetaCyc_GJEO_7039_MONOMER

791. MNXR61929_i, EC 4.1.99.3
   cyclobutadipyrimidine ⇌ DNA-Adjacent-Pyrimidines  (intracellular)
   Genes: MetaCyc_GJEO_5767_MONOMER

792. MNXR19964_i, EC 3.5.1.98
   N(6)-acetyl-L-lysine zwitterion + a deacetylated histone ⇌ an acetylated histone  (intracellular)
   Genes: MetaCyc_GJEO_382_MONOMER or MetaCyc_GJEO_1148_MONOMER or MetaCyc_GJEO_3332_MONOMER

793. MNXR20312_i
   a protein with oxidized disulfide bonds ⇌ a protein with reduced sulfide groups  (intracellular)
   Genes: MetaCyc_GJEO_6970_MONOMER

794. RXN-14026
   CMP + H2O ⇌ cytidine + phosphate  (intracellular)
   Genes: MetaCyc_GJEO_4005_MONOMER or MetaCyc_GJEO_4192_MONOMER or MetaCyc_GJEO_4974_MONOMER or MetaCyc_GJEO_5990_MONOMER or MetaCyc_GJEO_6908_MONOMER or MetaCyc_GJEO_6944_MONOMER

795. MNXR24139_i, EC 3.2.2.23
   an AP(apurinic or apyrimidinic) site created by glycosylic bond cleavage ⇌ a damaged DNA (purine or pyrimidine)  (intracellular)
   Genes: MetaCyc_GJEO_3308_MONOMER

796. MNXR37688_i, EC 6.2.1.26
   ADP + phosphate + 4-(2'-carboxyphenyl)-4-oxobutyryl-CoA ⇌ CoA + 2-succinatobenzoate + ATP  (intracellular)
   Genes: MetaCyc_GJEO_5127_MONOMER

797. MNXR62102_i, EC 2.5.1.17
   ATP + cob(I)yrinate a,c-diamide ⇌ adenosylcob(III)yrinate a,c-diamide + triphosphate(4-)  (intracellular)
   Genes: MetaCyc_GJEO_3298_MONOMER

798. MNXR9565_i, EC 1.14.11.34
   H(+) + H2O + guanidine + (S)-1-pyrroline-5-carboxylate ⇌ H(+) + N(omega)-hydroxyarginine  (intracellular)

799. MNXR22192_i, EC 2.7.7.79
   App-tRNAHis + GTP ⇌ pppGp-tRNAHis + AMP  (intracellular)
   Genes: MetaCyc_GJEO_3273_MONOMER

800. MNXR62242_i, EC 3.1.3.62
   H2O + 1D-myo-inositol hexakisphosphate ⇌ phosphate + D-myo-inositol (1,2,3,4,5)-pentakisphosphate  (intracellular)
   Genes: MetaCyc_GJEO_6909_MONOMER

801. MNXR61792_i, EC 3.4.22.36
   H2O + pro-interleukin-1β ⇌ mature pro-interleukin-1β  (intracellular)
   Genes: MetaCyc_GJEO_4325_MONOMER

802. MNXR61951_i, EC 2.4.1.-
   H(+) + dTDP + alpha-D-FucNAc4-(1->4)-beta-D-ManNAcA-(1->4)-D-GlcNAc-undecaprenyl diphosphate ⇌ beta-D-ManNAcA-(1->4)-alpha-D-GlcNAc-1-diphospho-ditrans,octacis-undecaprenol + dTDP-4-acetamido-4,6-dideoxy-D-galactose  (intracellular)

803. 1-Phosphatidyl-D-myo-inositol inositolphosphohydrolase (cyclic-phosphate-forming), EC 4.6.1.13
   a 1-phosphatidyl-1D-myo-inositol ⇌ 1D-myo-inositol 1,2-cyclic phosphate(1-) + 1,2-diacyl-sn-glycerol  (intracellular)
   Genes: MetaCyc_GJEO_5644_MONOMER

804. MNXR61487_i, EC 2.1.1.63
   a DNA containing 6-O-methylguanine + peptidyl-cysteine ⇌ DNA (without 6-O-methylguanine) + a protein-S-methyl-L-cysteine  (intracellular)
   Genes: MetaCyc_GJEO_4960_MONOMER or MetaCyc_GJEO_6819_MONOMER

805. MNXR63873_i, EC 2.7.7.-
   single-stranded DNA ⇌ a short RNA Segment  (intracellular)
   Genes: MetaCyc_GJEO_6817_MONOMER

806. MNXR24228_i, EC 3.5.1.28
   GlcNAc-1,6-anhMurNAc-L-Ala-γ-D-Glu-DAP-D-Ala + H2O ⇌ N-acetyl-β-D-glucosamine(anhydrous)-N-acetylmuramate + L-alanyl-gamma-D-glutamyl-meso-diaminopimelate-D-alanine  (intracellular)
   Genes: MetaCyc_GJEO_1381_MONOMER or MetaCyc_GJEO_3553_MONOMER or MetaCyc_GJEO_4352_MONOMER or MetaCyc_GJEO_5633_MONOMER

807. MNXR56429_i, EC 3.1.3.3
   H(+) + serine zwitterion + phosphate ⇌ H(+) + O-phosphonatooxyserine(2-) + H2O  (intracellular)
   Genes: MetaCyc_GJEO_633_MONOMER

808. MNXR63104_i, EC 3.2.1.21
   H2O + neolinustatin ⇌ beta-D-glucose + lotaustralin  (intracellular)
   Genes: MetaCyc_GJEO_2734_MONOMER or MetaCyc_GJEO_2975_MONOMER

809. MNXR19791_i, EC 3.2.1.74
   beta-D-glucose + a 1,4-β-D-glucan ⇌ a 1,4-β-D-glucan  (intracellular)
   Genes: MetaCyc_GJEO_2734_MONOMER or MetaCyc_GJEO_2975_MONOMER

810. MNXR23025_i, EC 3.2.1.21
   H2O + cis-beta-D-glucosyl-2-hydroxycinnamate ⇌ beta-D-glucose + cis-2-coumarate  (intracellular)
   Genes: MetaCyc_GJEO_2734_MONOMER or MetaCyc_GJEO_2975_MONOMER

811. cellobiose glucohydrolase, EC 3.2.1.108, 3.2.1.21, 3.2.1.74
   2 beta-D-glucose ⇌ beta-cellobiose + H2O  (intracellular)
   Genes: MetaCyc_GJEO_2734_MONOMER or MetaCyc_GJEO_2975_MONOMER

812. MNXR63102_i, EC 3.2.1.21
   H2O + (R)-4-hydroxymandelonitrile beta-D-glucoside ⇌ beta-D-glucose + hydrogen cyanide + 4-hydroxybenzaldehyde  (intracellular)
   Genes: MetaCyc_GJEO_2734_MONOMER or MetaCyc_GJEO_2975_MONOMER

813. MNXR63103_i, EC 3.2.1.21
   H2O + linustatin ⇌ beta-D-glucose + linamarin  (intracellular)
   Genes: MetaCyc_GJEO_2734_MONOMER or MetaCyc_GJEO_2975_MONOMER

814. MNXR49061_i, EC 3.2.1.21
   beta-D-glucose + a non glucosylated glucose acceptor ⇌ beta-D-glucoside + H2O  (intracellular)
   Genes: MetaCyc_GJEO_2734_MONOMER or MetaCyc_GJEO_2975_MONOMER

815. MNXR22021_i, EC 3.1.1.1
   H2O + salicyl-6-hydroxy-2-cyclohexene-on-oyl ⇌ H(+) + salicyl alcohol + 6-hydroxy-2-cyclohexen-one-carboxylate  (intracellular)
   Genes: MetaCyc_GJEO_82_MONOMER or MetaCyc_GJEO_542_MONOMER

816. MNXR22022_i, EC 3.1.1.1
   H2O + benzyl-6-hydroxy-2-cyclohexene-on-oyl ⇌ H(+) + benzyl alcohol + 6-hydroxy-2-cyclohexen-one-carboxylate  (intracellular)
   Genes: MetaCyc_GJEO_82_MONOMER or MetaCyc_GJEO_542_MONOMER

817. 1,8-Diazacyclotetradecane-2,9-dione lactamhydrolase, EC 3.5.2.12
   H2O + 1,8-diazacyclotetradecane-2,9-dione ⇌ N-(6-aminohexanoyl)-6-aminohexanoic acid zwitterion  (intracellular)
   Genes: MetaCyc_GJEO_2909_MONOMER

818. MNXR61689_i, EC 3.2.1.14
   H2O + chitin ⇌ chitodextrin  (intracellular)
   Genes: MetaCyc_GJEO_113_MONOMER or MetaCyc_GJEO_491_MONOMER

819. MNXR62644_i, EC 3.2.1.14
   H2O + chitodextrin ⇌ beta-D-GlcpNAc-(1->4)-beta-D-GlcpNAc-(1->4)-beta-D-GlcpNAc  (intracellular)
   Genes: MetaCyc_GJEO_113_MONOMER or MetaCyc_GJEO_491_MONOMER

820. MNXR62643_i, EC 3.2.1.14
   H2O + chitodextrin ⇌ N,N'-diacetylchitobiose  (intracellular)
   Genes: MetaCyc_GJEO_113_MONOMER or MetaCyc_GJEO_491_MONOMER

821. MNXR37580_i, EC 3.2.1.-
   H2O + chitin ⇌ N,N'-diacetylchitobiose  (intracellular)
   Genes: MetaCyc_GJEO_113_MONOMER or MetaCyc_GJEO_491_MONOMER

822. ATP:D-hexose 6-phosphotransferase, EC 2.7.1.1
   H(+) + D-hexose 6-phosphate + ADP ⇌ D-hexose + ATP  (intracellular)
   Genes: MetaCyc_GJEO_693_MONOMER or MetaCyc_GJEO_2794_MONOMER

823. MNXR19655_i, EC 3.1.22.4
   DNA combined with exogenous DNA to form a recombinational junction ⇌ resolution of recombinational junction formation of two intact strands  (intracellular)
   Genes: MetaCyc_GJEO_6572_MONOMER

824. MNXR49662_i, EC 3.2.1.4
   cellodextrin ⇌ cellulose + H2O  (intracellular)
   Genes: MetaCyc_GJEO_2208_MONOMER or MetaCyc_GJEO_6438_MONOMER

825. MNXR24190_i, EC 6.5.1.-
   a 3' half-tRNA molecule with a hydroxyl on its 5' end ⇌ a ligated tRNA  (intracellular)
   Genes: MetaCyc_GJEO_2624_MONOMER

826. BIOMASS_REACTION
   glycine + L-tyrosine zwitterion + L-aspartate(1-) + L-lysinium(1+) + L-threonine zwitterion + L-isoleucine zwitterion + L-leucine zwitterion + L-valine zwitterion + L-argininium(1+) + L-asparagine zwitterion + glutamate(1-) + L-glutamine zwitterion + L-proline + L-histidine zwitterion + L-alanine zwitterion + L-serine + L-cysteine zwitterion + L-methionine zwitterion + L-phenylalanine + L-tryptophan zwitterion + AMP + GMP(3-) + CMP + UMP(2-) + dAMP + dGMP(2-) + dCMP(2-) + dTMP + glycogen + ATP → ADP + phosphate + biomass  (biomass)

827. MNXR62024_i, EC 1.3.8.-
   H(+) + isobutyryl-CoA + FAD ⇌ H(+) + FADH2 + methylacrylyl-CoA  (intracellular)
   Genes: MetaCyc_GJEO_5401_MONOMER

828. MNXR63593_i, EC 1.11.1.7
   hydrogen peroxide + 2 Betanidin ⇌ betanidin quinone + 2 H2O + Betanidin  (intracellular)
   Genes: MetaCyc_GJEO_4834_MONOMER or MetaCyc_GJEO_4835_MONOMER

829. ATP:protein phosphotransferase, EC 2.7.1.13, 2.7.11.1, 2.7.11.10, 2.7.11.11, 2.7.11.12, 2.7.11.13, 2.7.11.17, 2.7.11.21, 2.7.11.22, 2.7.11.24, 2.7.11.25, 2.7.11.30, 2.7.11.8, 2.7.11.9, 2.7.12.1, 2.7.12.2
   ATP + protein polypeptide chain ⇌ a phosphoprotein + ADP  (intracellular)
   Genes: MetaCyc_GJEO_167_MONOMER or MetaCyc_GJEO_268_MONOMER or MetaCyc_GJEO_281_MONOMER or MetaCyc_GJEO_456_MONOMER or MetaCyc_GJEO_488_MONOMER or MetaCyc_GJEO_515_MONOMER or MetaCyc_GJEO_518_MONOMER or MetaCyc_GJEO_553_MONOMER or MetaCyc_GJEO_634_MONOMER or MetaCyc_GJEO_680_MONOMER or MetaCyc_GJEO_681_MONOMER or MetaCyc_GJEO_769_MONOMER or MetaCyc_GJEO_802_MONOMER or MetaCyc_GJEO_805_MONOMER or MetaCyc_GJEO_829_MONOMER or MetaCyc_GJEO_854_MONOMER or MetaCyc_GJEO_865_MONOMER or MetaCyc_GJEO_875_MONOMER or MetaCyc_GJEO_901_MONOMER or MetaCyc_GJEO_902_MONOMER or MetaCyc_GJEO_931_MONOMER or MetaCyc_GJEO_996_MONOMER or MetaCyc_GJEO_1025_MONOMER or MetaCyc_GJEO_1144_MONOMER or MetaCyc_GJEO_1206_MONOMER or MetaCyc_GJEO_1234_MONOMER or MetaCyc_GJEO_1332_MONOMER or MetaCyc_GJEO_1459_MONOMER or MetaCyc_GJEO_1516_MONOMER or MetaCyc_GJEO_1518_MONOMER or MetaCyc_GJEO_1621_MONOMER or MetaCyc_GJEO_1668_MONOMER or MetaCyc_GJEO_1713_MONOMER or MetaCyc_GJEO_1718_MONOMER or MetaCyc_GJEO_1847_MONOMER or MetaCyc_GJEO_1848_MONOMER or MetaCyc_GJEO_1898_MONOMER or MetaCyc_GJEO_1899_MONOMER or MetaCyc_GJEO_1987_MONOMER or MetaCyc_GJEO_1989_MONOMER or MetaCyc_GJEO_2009_MONOMER or MetaCyc_GJEO_2019_MONOMER or MetaCyc_GJEO_2057_MONOMER or MetaCyc_GJEO_2102_MONOMER or MetaCyc_GJEO_2103_MONOMER or MetaCyc_GJEO_2104_MONOMER or MetaCyc_GJEO_2111_MONOMER or MetaCyc_GJEO_2339_MONOMER or MetaCyc_GJEO_2341_MONOMER or MetaCyc_GJEO_2611_MONOMER or MetaCyc_GJEO_2720_MONOMER or MetaCyc_GJEO_2724_MONOMER or MetaCyc_GJEO_2728_MONOMER or MetaCyc_GJEO_2791_MONOMER or MetaCyc_GJEO_2872_MONOMER or MetaCyc_GJEO_2878_MONOMER or MetaCyc_GJEO_2961_MONOMER or MetaCyc_GJEO_2966_MONOMER or MetaCyc_GJEO_3093_MONOMER or MetaCyc_GJEO_3101_MONOMER or MetaCyc_GJEO_3201_MONOMER or MetaCyc_GJEO_3265_MONOMER or MetaCyc_GJEO_3358_MONOMER or MetaCyc_GJEO_3409_MONOMER or MetaCyc_GJEO_3444_MONOMER or MetaCyc_GJEO_3448_MONOMER or MetaCyc_GJEO_3609_MONOMER or MetaCyc_GJEO_3645_MONOMER or MetaCyc_GJEO_3792_MONOMER or MetaCyc_GJEO_3801_MONOMER or MetaCyc_GJEO_3934_MONOMER or MetaCyc_GJEO_3935_MONOMER or MetaCyc_GJEO_4079_MONOMER or MetaCyc_GJEO_4080_MONOMER or MetaCyc_GJEO_4117_MONOMER or MetaCyc_GJEO_4126_MONOMER or MetaCyc_GJEO_4216_MONOMER or MetaCyc_GJEO_4275_MONOMER or MetaCyc_GJEO_4299_MONOMER or MetaCyc_GJEO_4373_MONOMER or MetaCyc_GJEO_4390_MONOMER or MetaCyc_GJEO_4454_MONOMER or MetaCyc_GJEO_4455_MONOMER or MetaCyc_GJEO_4519_MONOMER or MetaCyc_GJEO_4635_MONOMER or MetaCyc_GJEO_4637_MONOMER or MetaCyc_GJEO_4642_MONOMER or MetaCyc_GJEO_4759_MONOMER or MetaCyc_GJEO_4829_MONOMER or MetaCyc_GJEO_4896_MONOMER or MetaCyc_GJEO_5042_MONOMER or MetaCyc_GJEO_5280_MONOMER or MetaCyc_GJEO_5332_MONOMER or MetaCyc_GJEO_5333_MONOMER or MetaCyc_GJEO_5349_MONOMER or MetaCyc_GJEO_5581_MONOMER or MetaCyc_GJEO_5648_MONOMER or MetaCyc_GJEO_5964_MONOMER or MetaCyc_GJEO_5965_MONOMER or MetaCyc_GJEO_5997_MONOMER or MetaCyc_GJEO_5999_MONOMER or MetaCyc_GJEO_6063_MONOMER or MetaCyc_GJEO_6160_MONOMER or MetaCyc_GJEO_6199_MONOMER or MetaCyc_GJEO_6295_MONOMER or MetaCyc_GJEO_6321_MONOMER or MetaCyc_GJEO_6525_MONOMER or MetaCyc_GJEO_6639_MONOMER or MetaCyc_GJEO_6718_MONOMER or MetaCyc_GJEO_6792_MONOMER or MetaCyc_GJEO_6873_MONOMER or MetaCyc_GJEO_7037_MONOMER or MetaCyc_GJEO_7139_MONOMER or MetaCyc_GJEO_7210_MONOMER or MetaCyc_GJEO_7351_MONOMER

830. Phosphoprotein phosphohydrolase, EC 3.1.3.16
   H2O + a phosphoprotein ⇌ protein polypeptide chain + phosphate  (intracellular)
   Genes: MetaCyc_GJEO_3593_MONOMER or MetaCyc_GJEO_6932_MONOMER

831. MNXR61880_i, EC 2.3.2.8
   protein polypeptide chain + Arg-tRNA(Arg) ⇌ tRNA(Arg) + a [protein]-L-arginine  (intracellular)
   Genes: MetaCyc_GJEO_3899_MONOMER

832. MNXR61518_i, EC 2.4.1.109
   a dolichyl β-D-mannosyl phosphate + protein polypeptide chain ⇌ a dolichyl phosphate + an O-D-mannosyl-protein  (intracellular)
   Genes: MetaCyc_GJEO_95_MONOMER or MetaCyc_GJEO_7103_MONOMER

833. MNXR19827_i, EC 3.4.11.-, 3.4.11.2, 3.4.21.-
   polypeptide ⇌ 2 polypeptide  (intracellular)
   Genes: MetaCyc_GJEO_5957_MONOMER

834. MNXR20651_i, EC 2.7.4.1
   ATP + long chain polyphosphate ⇌ long chain polyphosphate + ADP  (intracellular)
   Genes: MetaCyc_GJEO_1680_MONOMER